One subsystem of filtered-Reactions.tbl (DriesClose/Validation-PaRMMoSaHN), a genome-scale metabolic model of an organism or community that the file does not name: 26 reactions and 6 genes.

reaction | equation | compartment | EC | gene rule | PMID
Glycerol:NAD+ oxidoreductase | NAD + Glycerol ⇌ H+ + NADH + D-Glyceraldehyde | cytosol | 1.1.1.1 | EABAIN_01540 or EABAIN_01890 or EABAIN_06590 or EABAIN_10490 or EABAIN_11850 | -
Glycerol:NADP+ oxidoreductase | NADP + Glycerol ⇌ H+ + NADPH + D-Glyceraldehyde | cytosol | 1.1.1.21, 1.1.1.139 | EABAIN_01540 or EABAIN_01890 or EABAIN_06590 or EABAIN_10490 or EABAIN_11850 | -
Xylitol:NADP+ oxidoreductase | NADP + Xylitol ⇌ H+ + NADPH + Xylose | cytosol | 1.1.1.21, 1.1.1.139 | EABAIN_01540 or EABAIN_01890 or EABAIN_06590 or EABAIN_10490 | -
L-Arabitol:NAD+ 1-oxidoreductase | NAD + L-Lyxitol ⇌ H+ + NADH + L-Arabinose | cytosol | 1.1.1.21, 1.1.1.139 | EABAIN_01540 or EABAIN_01890 or EABAIN_06590 or EABAIN_10490 | -
L-Arabitol:NADP+ 1-oxidoreductase | NADP + L-Lyxitol ⇌ H+ + NADPH + L-Arabinose | cytosol | 1.1.1.21, 1.1.1.139 | EABAIN_01540 or EABAIN_01890 or EABAIN_06590 or EABAIN_10490 | -
D-Glucitol:NADP+ 1-oxidoreductase | NADP + Sorbitol ⇌ H+ + D-Glucose + NADPH | cytosol | 1.1.1.21, 1.1.1.139 | EABAIN_01540 or EABAIN_01890 or EABAIN_06590 or EABAIN_10490 | -
Propane-1,2-diol:NAD+ 1-oxidoreductase | NADP + 1,2-Propanediol ⇌ H+ + NADPH + Lactaldehyde | cytosol | 1.1.1.21, 1.1.1.139 | EABAIN_01540 or EABAIN_01890 or EABAIN_06590 or EABAIN_09850 or EABAIN_10490 | -
Lactaldehyde:NAD+ 1-oxidoreductase | NAD + Lactaldehyde ⇌ H+ + NADH + 2-Oxopropanal | cytosol | 1.1.1.21, 1.1.1.139 | EABAIN_01540 or EABAIN_01890 or EABAIN_06590 or EABAIN_10490 | -
(R)-Lactaldehyde:NAD+ oxidoreductase | NAD + D-Lactaldehyde ⇌ H+ + NADH + 2-Oxopropanal | cytosol | 1.1.1.21, 1.1.1.139 | EABAIN_01540 or EABAIN_01890 or EABAIN_06590 or EABAIN_10490 | -
Lactaldehyde:NAD+ 1-oxidoreductase | NAD + L-Lactaldehyde ⇌ H+ + NADH + 2-Oxopropanal | cytosol | 1.1.1.21, 1.1.1.139 | EABAIN_01540 or EABAIN_01890 or EABAIN_06590 or EABAIN_10490 | -
Alditol:NAD+ 1-oxidoreductase | NAD + Alditol ⇌ H+ + NADH + Aldose | cytosol | 1.1.1.21, 1.1.1.139 | EABAIN_01540 or EABAIN_01890 or EABAIN_06590 or EABAIN_10490 | -
Alditol:NADP+ 1-oxidoreductase | NADP + Alditol ⇌ H+ + NADPH + Aldose | cytosol | 1.1.1.21, 1.1.1.139 | EABAIN_01540 or EABAIN_01890 or EABAIN_06590 or EABAIN_10490 | -
galactitol:NAD+ 1-oxidoreductase | H+ + NADH + Galactose ⇌ NAD + Dulcose | cytosol | 1.1.1.21, 1.1.1.139 | EABAIN_01540 or EABAIN_01890 or EABAIN_06590 or EABAIN_10490 | -
galactitol:NADP+ 1-oxidoreductase | H+ + NADPH + Galactose ⇌ NADP + Dulcose | cytosol | 1.1.1.21, 1.1.1.139 | EABAIN_01540 or EABAIN_01890 or EABAIN_06590 or EABAIN_10490 | -
galactitol:NAD+ 1-oxidoreductase | H+ + NADH + beta D-Galactose ⇌ NAD + Dulcose | cytosol | 1.1.1.21, 1.1.1.139 | EABAIN_01540 or EABAIN_01890 or EABAIN_06590 or EABAIN_10490 | -
galactitol:NAD+ 1-oxidoreductase | H+ + NADH + alpha-D-Galactose ⇌ NAD + Dulcose | cytosol | 1.1.1.21, 1.1.1.139 | EABAIN_01540 or EABAIN_01890 or EABAIN_06590 or EABAIN_10490 | -
galactitol:NADP+ 1-oxidoreductase | H+ + NADPH + beta D-Galactose ⇌ NADP + Dulcose | cytosol | 1.1.1.21, 1.1.1.139 | EABAIN_01540 or EABAIN_01890 or EABAIN_06590 or EABAIN_10490 | -
galactitol:NADP+ 1-oxidoreductase | H+ + NADPH + alpha-D-Galactose ⇌ NADP + Dulcose | cytosol | 1.1.1.21, 1.1.1.139 | EABAIN_01540 or EABAIN_01890 or EABAIN_06590 or EABAIN_10490 | -
xylitol:NADP+ oxidoreductase | NADP + Xylitol ⇌ H+ + NADPH + alpha-D-Xylose | cytosol | 1.1.1.21, 1.1.1.139 | EABAIN_01540 or EABAIN_01890 or EABAIN_06590 or EABAIN_10490 | -
xylitol:NADP+ oxidoreductase | NADP + Xylitol ⇌ H+ + NADPH + beta-D-Xylose | cytosol | 1.1.1.21, 1.1.1.139 | EABAIN_01540 or EABAIN_01890 or EABAIN_06590 or EABAIN_10490 | -
L-Arabitol:NAD+ 1-oxidoreductase | NAD + L-Lyxitol ⇌ H+ + NADH + beta-L-Arabinose | cytosol | 1.1.1.21, 1.1.1.139 | EABAIN_01540 or EABAIN_01890 or EABAIN_06590 or EABAIN_10490 | -
L-Arabitol:NADP+ 1-oxidoreductase | NADP + L-Lyxitol ⇌ H+ + NADPH + beta-L-Arabinose | cytosol | 1.1.1.21, 1.1.1.139 | EABAIN_01540 or EABAIN_01890 or EABAIN_06590 or EABAIN_10490 | -
L-Arabitol:NAD+ 1-oxidoreductase | NAD + L-Lyxitol ⇌ H+ + NADH + alpha-L-Arabinose | cytosol | 1.1.1.21, 1.1.1.139 | EABAIN_01540 or EABAIN_01890 or EABAIN_06590 or EABAIN_10490 | -
L-Arabitol:NADP+ 1-oxidoreductase | NADP + L-Lyxitol ⇌ H+ + NADPH + alpha-L-Arabinose | cytosol | 1.1.1.21, 1.1.1.139 | EABAIN_01540 or EABAIN_01890 or EABAIN_06590 or EABAIN_10490 | -
Propane-1,2-diol:NAD+ 1-oxidoreductase | NADP + (2S)-propane-1,2-diol ⇌ H+ + NADPH + L-Lactaldehyde | cytosol | 1.1.1.21, 1.1.1.139 | EABAIN_01540 or EABAIN_01890 or EABAIN_06590 or EABAIN_09850 or EABAIN_10490 | -
Propane-1,2-diol:NAD+ 1-oxidoreductase | NADP + (R)-1,2-Propanediol ⇌ H+ + NADPH + D-Lactaldehyde | cytosol | 1.1.1.21, 1.1.1.139 | EABAIN_01540 or EABAIN_01890 or EABAIN_06590 or EABAIN_10490 | -

Genes: EABAIN_01540, EABAIN_01890, EABAIN_06590, EABAIN_10490, EABAIN_11850, EABAIN_09850

Subsystem: L-arabinose degradation II